Retinol metabolism in Homo sapiens
Subsystem of blankName (saracardoso/Metabolic_Models), a genome-scale metabolic model of Homo sapiens. It holds 63 reactions and 99 genes.

1. MAR06632, EC 1.1.1.300
   NADP+ + retinol => H+ + NADPH + retinal  (endoplasmic reticulum)
   Genes: RDH11 or DHRS9 or RDH8 or RDH10 or RDH12 or DHRS3

2. MAR06647, EC 1.2.1.36
   H2O + NAD+ + retinal => 2 H+ + NADH + retinoate  (endoplasmic reticulum)
   Genes: ALDH1A2 or ALDH1A1 Closed in the default model.

3. MAR06658, EC 1.14.14.1
   H+ + NADPH + O2 + retinoate => 18-hydroxy-all-trans-retinoate + H2O + NADP+  (endoplasmic reticulum)
   Genes: CYP3A43 or CYP2D6 or CYP3A5 or CYP2C18 or CYP2E1 or CYP2J2 or CYP19A1 or CYP1B1 or CYP2C9 or CYP2C8 or CYP1A1 or CYP1A2 or CYP4B1 or CYP2U1 or CYP3A4 or CYP3A7 or CYP2C19 or CYP2S1 or CYP4F11 or CYP4Z1 or CYP4F12 or CYP4X1 or CYP4F8 or CYP2B6 or CYP2F1 or CYP2A13 or CYP2A7 or CYP2A6
   Evidence: PMID 12091498, 10823918

4. MAR06660
   9-cis-retinoate <=> retinoate  (endoplasmic reticulum)
   Evidence: PMID 9647871

5. MAR06674, EC 1.2.1.36
   13-cis-retinal + H2O + NAD+ <=> 2 H+ + NADH + retinoate  (endoplasmic reticulum)
   Genes: ALDH1A2 or ALDH1A1
   Evidence: PMID 10559215

6. MAR06701, EC 1.14.-.-
   H+ + NADPH + O2 + retinoate => 4-hydroxy-all-trans-retinoate + H2O + NADP+  (endoplasmic reticulum)
   Genes: CYP26A1

7. MAR06703, EC 1.14.-.-
   4-hydroxy-all-trans-retinoate + H+ + NADPH + O2 => 4-oxo-all-trans-retinoate + 2 H2O + NADP+  (endoplasmic reticulum)
   Genes: CYP26B1

8. MAR08713, EC 2.4.1.17
   retinoate + UDP-glucuronate => retinoyl-glucuronide + UDP  (endoplasmic reticulum)
   Genes: UGT1A1 or UGT1A8 or UGT1A10

9. MAR06649, EC 1.14.14.1
   H+ + NADPH + O2 + retinal => 4-OH-retinal + H2O + NADP+  (endoplasmic reticulum)
   Genes: CYP1A2
   Evidence: PMID 9647871

10. MAR06650
   retinal => 9-cis-retinal  (endoplasmic reticulum)
   Genes: RBP2 or RBP1
   Evidence: PMID 9647871

11. MAR06652, EC 1.2.1.36
   9-cis-retinal + H2O + NAD+ => 9-cis-retinoate + 2 H+ + NADH  (endoplasmic reticulum)
   Genes: ALDH1A2 or ALDH1A1
   Evidence: PMID 11007799, 11279029, 10559215 Closed in the default model.

12. MAR06665, EC 1.14.-.-
   9-cis-retinoate + NADPH + O2 => 4-oxo-9-cis-retinoate + H+ + H2O + NADP+  (endoplasmic reticulum)
   Genes: CYP26B1
   Evidence: PMID 12091498, 10823918

13. MAR06669, EC 2.4.1.17
   4-oxo-9-cis-retinoate + UDP-glucuronate => 4-oxo-9-cis-retinoyl-beta-glucuronide + UDP  (endoplasmic reticulum)
   Genes: UGT2B10 or UGT2A3 or UGT2B28 or UGT3A1 or UGT2B4 or UGT1A6 or UGT3A2 or UGT2B7 or UGT2A1 or UGT2B15 or UGT2B17 or UGT2B11 or UGT1A5 or UGT1A9 or UGT1A1 or UGT1A8 or UGT1A10 or UGT1A3 or UGT1A7 or UGT1A4
   Evidence: PMID 8295481

14. MAR06654, EC 1.14.14.1
   9-cis-retinal + H+ + NADPH + O2 => 4-OH-9-cis-retinal + H2O + NADP+  (endoplasmic reticulum)
   Genes: CYP1A2
   Evidence: PMID 9647871

15. MAR06656, EC 1.14.14.1
   4-OH-9-cis-retinal + H+ + NADPH + O2 => 4-oxo-9-cis-retinal + 2 H2O + NADP+  (endoplasmic reticulum)
   Genes: CYP1A2

16. MAR06633, EC 1.1.1.1, 1.1.1.105
   NAD+ + retinol => H+ + NADH + retinal  (endoplasmic reticulum)
   Genes: HSD17B6 or RDH5 or ADHFE1 or SDR16C5 or ADH6 or ADH1A or ADH7 or ADH1B or ADH5 or ADH4 or ADH1C Closed in the default model.

17. MAR06636, EC 3.1.1.1, 3.1.1.3
   H2O + retinyl-ester => H+ + retinol + fatty acid pool  (cytosol)
   Genes: PNPLA4 or LIPE or PNPLA3 or LIPG or AADAC or DAGLA or RBP4 or CES5A or DAGLB or LIPC or CEL or CES3 or CES2 or PNLIP or PNPLA2 or LIPF or PNLIPRP1 or CES1 or PNLIPRP3 or PNLIPRP2 Closed in the default model.

18. MAR06630, EC 1.1.1.300
   NADP+ + retinol => H+ + NADPH + retinal  (cytosol)
   Genes: RDH11 or DHRS9 or RDH8 or RDH10 or RDH12 or DHRS3 Closed in the default model.

19. MAR06646, EC 1.2.1.36
   H2O + NAD+ + retinal => 2 H+ + NADH + retinoate  (cytosol)
   Genes: ALDH1A2 or ALDH1A1 Closed in the default model.

20. MAR06657, EC 1.14.14.1
   H+ + NADPH + O2 + retinoate => 18-hydroxy-all-trans-retinoate + H2O + NADP+  (cytosol)
   Genes: CYP3A43 or CYP2D6 or CYP3A5 or CYP2C18 or CYP2E1 or CYP2J2 or CYP19A1 or CYP1B1 or CYP2C9 or CYP2C8 or CYP1A1 or CYP1A2 or CYP4B1 or CYP2U1 or CYP3A4 or CYP3A7 or CYP2C19 or CYP2S1 or CYP4F11 or CYP4Z1 or CYP4F12 or CYP4X1 or CYP4F8 or CYP2B6 or CYP2F1 or CYP2A13 or CYP2A7 or CYP2A6
   Evidence: PMID 12091498, 10823918

21. MAR06700, EC 1.14.-.-
   H+ + NADPH + O2 + retinoate => 4-hydroxy-all-trans-retinoate + H2O + NADP+  (cytosol)
   Genes: CYP26A1

22. MAR06702, EC 1.14.-.-
   4-hydroxy-all-trans-retinoate + H+ + NADPH + O2 => 4-oxo-all-trans-retinoate + 2 H2O + NADP+  (cytosol)
   Genes: CYP26B1

23. MAR08698
   2 H+ + NADPH + retinoate => H2O + NADP+ + retinal  (cytosol) Closed in the default model.

24. MAR06648, EC 1.14.14.1
   H+ + NADPH + O2 + retinal => 4-OH-retinal + H2O + NADP+  (cytosol)
   Genes: CYP1A2
   Evidence: PMID 9647871 Closed in the default model.

25. MAR06651
   retinal => 11-cis-retinal  (cytosol)
   Genes: RBP2 or RBP1

26. MAR06638, EC 1.1.1.105
   11-cis-retinal + H+ + NADH => 11-cis-retinol + NAD+  (cytosol)
   Genes: HSD17B6 or RDH5 or RDH16 or RLBP1 or DHRS4 or SDR16C5 or DHRS4L2 or RBP3 Closed in the default model.

27. MAR08711
   11-cis-retinol <=> retinol  (cytosol)

28. MAR06631, EC 1.1.1.1, 1.1.1.105
   NAD+ + retinol => H+ + NADH + retinal  (cytosol)
   Genes: HSD17B6 or RDH5 or ADHFE1 or SDR16C5 or ADH6 or ADH1A or ADH7 or ADH1B or ADH5 or ADH4 or ADH1C Closed in the default model.

29. MAR06690
   APE + H+ + H2O <=> PE-LD pool + retinal  (cytosol)

30. MAR06691
   A2PE-H2 + H2O <=> APE + H+ + retinal  (cytosol)

31. MAR06634, EC 1.14.-.-
   NADPH + O2 + retinol => 4-oxoretinol + H+ + H2O + NADP+  (cytosol)
   Genes: CYP26A1

32. MAR06641, EC 1.14.-.-
   H+ + NADPH + O2 + retinol => 4-hydroxyvitamin A1 + H2O + NADP+  (cytosol)
   Genes: CYP26B1
   Evidence: PMID 9581846

33. MAR06643
   retinol => 9-cis-retinol  (cytosol)
   Genes: RBP2 or RBP1

34. MAR06644, EC 1.1.1.105
   9-cis-retinal + H+ + NADH <=> 9-cis-retinol + NAD+  (cytosol)
   Genes: HSD17B6 or RDH5 or RDH16 or RLBP1 or DHRS4 or SDR16C5 or DHRS4L2 or RBP3

35. MAR06645
   retinol => 13-cis-retinol  (cytosol)
   Genes: RBP2 or RBP1

36. MAR08710, EC 1.1.1.315
   13-cis-retinal + H+ + NADH <=> 13-cis-retinol + NAD+  (cytosol)
   Genes: RDH5

37. MAR08709, EC 1.1.1.105
   11-cis-retinal + H+ + NADPH => 11-cis-retinol + NADP+  (cytosol)
   Genes: HSD17B6 or RDH5 or RDH16 or RLBP1 or DHRS4 or SDR16C5 or DHRS4L2 or RBP3 Closed in the default model.

38. MAR08700
   H+ + NADPH + O2 + retinoate => 4-hydroxyretinoic acid + H2O + NADP+  (cytosol)
   Genes: CYP2J2 or CYP2C9 or CYP2C8 Closed in the default model.

39. MAR06637, EC 3.1.1.64
   H2O + retinyl-ester => 11-cis-retinol + H+ + fatty acid pool  (cytosol)
   Genes: RPE65 Closed in the default model.

40. MAR06642, EC 1.14.-.-
   H+ + NADPH + O2 + retinol => 4-hydroxyvitamin A1 + H2O + NADP+  (endoplasmic reticulum)
   Genes: CYP26B1
   Evidence: PMID 9581846

41. MAR06653, EC 1.14.14.1
   9-cis-retinal + H+ + NADPH + O2 => 4-OH-9-cis-retinal + H2O + NADP+  (cytosol)
   Genes: CYP1A2
   Evidence: PMID 9647871 Closed in the default model.

42. MAR06655, EC 1.14.14.1
   4-OH-9-cis-retinal + H+ + NADPH + O2 => 4-oxo-9-cis-retinal + 2 H2O + NADP+  (cytosol)
   Genes: CYP1A2

43. MAR06659
   9-cis-retinoate => retinoate  (cytosol)
   Evidence: PMID 9647871 Closed in the default model.

44. MAR06664, EC 1.14.-.-
   9-cis-retinoate + NADPH + O2 => 4-oxo-9-cis-retinoate + H+ + H2O + NADP+  (cytosol)
   Genes: CYP26B1
   Evidence: PMID 12091498, 10823918

45. MAR06668, EC 2.4.1.17
   4-oxo-9-cis-retinoate + UDP-glucuronate <=> 4-oxo-9-cis-retinoyl-beta-glucuronide + UDP  (cytosol)
   Genes: UGT2B10 or UGT2A3 or UGT2B28 or UGT3A1 or UGT2B4 or UGT1A6 or UGT3A2 or UGT2B7 or UGT2A1 or UGT2B15 or UGT2B17 or UGT2B11 or UGT1A5 or UGT1A9 or UGT1A1 or UGT1A8 or UGT1A10 or UGT1A3 or UGT1A7 or UGT1A4
   Evidence: PMID 8295481

46. MAR06672
   13-cis-retinal => retinal  (cytosol)
   Evidence: PMID 9647871 Closed in the default model.

47. MAR06673
   13-cis-retinal => retinal  (endoplasmic reticulum)
   Evidence: PMID 9647871 Closed in the default model.

48. MAR06675, EC 1.2.1.36
   13-cis-retinal + H2O + NAD+ => 13-cis-retinoate + 2 H+ + NADH  (cytosol)
   Genes: ALDH1A2 or ALDH1A1
   Evidence: PMID 10559215, 11007799 Closed in the default model.

49. MAR06661
   13-cis-retinoate => retinoate  (cytosol)
   Genes: GSTM1
   Evidence: PMID 9647871 Closed in the default model.

50. MAR06679, EC 2.4.1.17
   13-cis-retinoate + UDP-glucuronate => 13-cis-retinoyl-glucuronide + UDP  (cytosol)
   Genes: UGT2B10 or UGT2A3 or UGT2B28 or UGT3A1 or UGT2B4 or UGT1A6 or UGT3A2 or UGT2B7 or UGT2A1 or UGT2B15 or UGT2B17 or UGT2B11 or UGT1A5 or UGT1A9 or UGT1A1 or UGT1A8 or UGT1A10 or UGT1A3 or UGT1A7 or UGT1A4
   Evidence: PMID 10702251

51. MAR06687, EC 1.14.-.-
   13-cis-retinoate + H+ + NADPH + O2 => 5,8-epoxy-13-cis-retinoate + H2O + NADP+  (cytosol)
   Genes: CYP26B1
   Evidence: PMID 11221542

52. MAR06676, EC 1.2.1.36
   13-cis-retinal + H2O + NAD+ => 13-cis-retinoate + 2 H+ + NADH  (endoplasmic reticulum)
   Genes: ALDH1A2 or ALDH1A1
   Evidence: PMID 10559215, 11007799 Closed in the default model.

53. MAR06662
   13-cis-retinoate => retinoate  (endoplasmic reticulum)
   Evidence: PMID 9647871 Closed in the default model.

54. MAR06680, EC 2.4.1.17
   13-cis-retinoate + UDP-glucuronate => 13-cis-retinoyl-beta-D-glucuronide + UDP  (endoplasmic reticulum)
   Genes: UGT2B10 or UGT2A3 or UGT2B28 or UGT3A1 or UGT2B4 or UGT1A6 or UGT3A2 or UGT2B7 or UGT2A1 or UGT2B15 or UGT2B17 or UGT2B11 or UGT1A5 or UGT1A9 or UGT1A1 or UGT1A8 or UGT1A10 or UGT1A3 or UGT1A7 or UGT1A4
   Evidence: PMID 10702251

55. MAR06682, EC 1.14.-.-
   13-cis-retinoate + H+ + NADPH + O2 => 4-oxo-13-cis-retinoate + H2O + NADP+  (endoplasmic reticulum)
   Genes: CYP26B1
   Evidence: PMID 12091498, 10823918

56. MAR08717, EC 2.4.1.17
   13-cis-retinoate + UDP-glucuronate => 13-cis-retinoyl-glucuronide + UDP  (endoplasmic reticulum)
   Genes: UGT1A1 or UGT1A8 or UGT1A10 Closed in the default model.

57. MAR06677, EC 1.14.-.-
   13-cis-retinal + H+ + NADPH + O2 => 4-OH-13-cis-retinal + H2O + NADP+  (cytosol)
   Genes: CYP26A1
   Evidence: PMID 9647871

58. MAR06678, EC 1.14.-.-
   13-cis-retinal + H+ + NADPH + O2 => 4-OH-13-cis-retinal + H2O + NADP+  (endoplasmic reticulum)
   Genes: CYP26A1
   Evidence: PMID 9647871

59. MAR06692
   A2PE-H2 + FAD <=> A2PE + FADH2  (cytosol)

60. MAR06693
   A2PE + H2O <=> H+ + N-retinylidene-N-retinylethanolamine + phosphatidate-LD-PE pool  (cytosol)

61. MAR08697, EC 3.1.6.14
   beta-carotene + O2 => 2 retinal  (cytosol)
   Genes: BCO1

62. MAR08699
   13-cis-retinal + H2O + NADP+ => 13-cis-retinoate + 2 H+ + NADPH  (cytosol) Closed in the default model.

63. MAR08702
   9-cis-retinal => retinal  (cytosol) Closed in the default model.